One subsystem of 164 (SBRG/bigg_models), a genome-scale metabolic model of an organism or community that the file does not name: 25 reactions and 28 genes.

reaction | equation | compartment | EC | gene rule | PMID
Aconitate isomerase (spontaneous) | trans-Aconitate ⇌ cis-Aconitate | cytosol | 5.3.3.7 | none (spontaneous) | -
Trans-aconitate methyltransferase | S-Adenosyl-L-methionine + trans-Aconitate → E-3-carboxy-2-pentenedioate 6-methyl ester + S-Adenosyl-L-homocysteine | cytosol | 2.1.1.144 | SFxv_1769 | -
Apolipoprotein N-acyltransferase (phosphatidylethanolamine, periplasm) | phosphatidylethanolamine (dihexadecanoyl, n-C16:0) + applipoprotein → 2-Acyl-sn-glycero-3-phosphoethanolamine (n-C16:0) + lipoprotein | periplasm | - | SFxv_0691 and SFxv_1914 | -
Apolipoprotein N-acyltransferase (phosphatidylglycerol, periplasm) | applipoprotein + Phosphatidylglycerol (dihexadecanoyl, n-C16:0) → 2-Acyl-sn-glycero-3-phosphoglycerol (n-C16:0) + lipoprotein | periplasm | - | SFxv_0691 and SFxv_1914 | -
ATP maintenance requirement | ATP + H2O → H+ + Phosphate + ADP | cytosol | 3.6.1.15, 3.6.1.3, 3.6.1.5 | - | -
Catalase | 2 Hydrogen peroxide → O2 + 2 H2O | cytosol | 1.11.1.21, 1.11.1.6 | SFxv_4382 | - Closed in the default model.
Carbamate kinase | CO2 + ATP + Ammonium ⇌ Carbamoyl phosphate + ADP + 2 H+ | cytosol | 2.7.2.2 | SFxv_0499 | -
Cyanide sulfurtransferase | Thiosulfate + Hydrogen cyanide → H+ + Thiocyanate + Sulfite | cytosol | 2.8.1.1 | SFxv_3763 | -
DsbA protein reoxidation reaction (aerobic) | Ubiquinone-8 [cytosol] + periplasmic protein disulfide isomerase I (reduced) [periplasm] → Ubiquinol-8 [cytosol] + periplasmic protein disulfide isomerase I (oxidized) [periplasm] | several | - | SFxv_4286 and SFxv_1348 | -
DsbA protein reoxidation reaction (anaerobic) | Menaquinone 8 [cytosol] + periplasmic protein disulfide isomerase I (reduced) [periplasm] → Menaquinol 8 [cytosol] + periplasmic protein disulfide isomerase I (oxidized) [periplasm] | several | - | SFxv_4286 and SFxv_1348 | -
DsbC:glutathione thiotransferase | protein disulfide isomerase II (oxidized) + 2 Reduced glutathione → Oxidized glutathione + protein disulfide isomerase II (reduced) | periplasm | - | SFxv_3158 | -
DsbD reductase | fused thiol:disulfide interchange protein (oxidized) + Reduced thioredoxin → Oxidized thioredoxin + fused thiol:disulfide interchange protein (reduced) | cytosol | - | (SFxv_4679 and SFxv_2901) or (SFxv_4679 and SFxv_4200) | -
DsbG:glutathione thiotransferase | 2 Reduced glutathione + periplasmic disulfide isomerase/thiol-disulphide oxidase (oxidized) → periplasmic disulfide isomerase/thiol-disulphide oxidase (reduced) + Oxidized glutathione | periplasm | - | SFxv_0576 | -
Flavodoxin reductase (NADPH) | NADPH + 2 flavodoxin semi oxidized → H+ + NADP+ + 2 Flavodoxin reduced | cytosol | - | (SFxv_0671 and SFxv_4363) or (SFxv_3160 and SFxv_4363) | -
Glutaredoxin reductase | glutaredoxin (oxidized) + 2 Reduced glutathione → Oxidized glutathione + glutaredoxin (reduced) | cytosol | 1.8.4.2 | SFxv_1218 or SFxv_3977 or SFxv_1890 or SFxv_0871 | -
Glutathione peridoxase | Hydrogen peroxide + 2 Reduced glutathione → 2 H2O + Oxidized glutathione | cytosol | 1.11.1.9 | SFxv_1704 | -
HCO3 equilibration reaction | CO2 + H2O ⇌ H+ + Bicarbonate | cytosol | 4.2.1.1 | SFxv_0129 | -
Oxamate transcarbamoylase | Phosphate + Oxalureate → Carbamoyl phosphate + Oxamate | cytosol | 2.1.3.5 | - | -
Phosphonate hydrogenase (periplasm) | Phosphonate + H2O → Phosphate + H2 | periplasm | - | SFxv_0243 | -
Selenophosphate synthase | ATP + H2O + Selenide → Selenophosphate + AMP + Phosphate | cytosol | 2.7.9.3 | SFxv_1645 | -
Superoxide dismutase | 2 H+ + 2 Superoxide anion → O2 + Hydrogen peroxide | cytosol | 1.15.1.1 | SFxv_4344 or SFxv_1892 | - Closed in the default model.
Superoxide dismutase | 2 Superoxide anion + 2 H+ → O2 + Hydrogen peroxide | periplasm | 1.15.1.1 | SFxv_1876 | - Closed in the default model.
Hydrogen peroxide reductase (thioredoxin) | Hydrogen peroxide + Reduced thioredoxin → 2 H2O + Oxidized thioredoxin | cytosol | 1.11.1.15, 1.11.1.16 | (SFxv_2778 and SFxv_4200) or (SFxv_2778 and SFxv_2901) or SFxv_1704 | -
Uricase | O2 + 2 H2O + Urate → Allantoin + CO2 + Hydrogen peroxide | cytosol | 1.7.3.3 | - | -
Flavodoxin reductase (NADPH) | H+ + NADPH + flavodoxin-oxidized → flavodoxin-reduced + NADP+ | cytosol | 1.19.1.1, 1.19.1. | (SFxv_0671 and SFxv_4363) or (SFxv_3160 and SFxv_4363) | -

Subsystem: Unassigned